EMBL GEMs Alistipes shahii WAL 8301: Transport, Inner Membrane
Organism: Alistipes shahii WAL 8301
82 reactions and 20 genes.
The model file names no subsystems; reactions are grouped by the subsystem or pathway that their identifiers have in BiGG, VMH, KEGG or MetaCyc, so a group may be only a fragment of its pathway.

reaction | equation | compartment | EC | gene rule | PMID
12DGR161tipp: 1,2 diacylglycerol transport via flipping (periplasm to cytoplasm, n-C16:1) | 1,2-Diacyl-sn-glycerol (dihexadec-9-enoyl, n-C16:1) [periplasm] => 1,2-Diacyl-sn-glycerol (dihexadec-9-enoyl, n-C16:1) [cytosol] | several | - | - | -
12DGR181tipp: 1,2 diacylglycerol transport via flipping (periplasm to cytoplasm, n-C18:1) | 1,2-Diacyl-sn-glycerol (dioctadec-11-enoyl, n-C18:1) [periplasm] => 1,2-Diacyl-sn-glycerol (dioctadec-11-enoyl, n-C18:1) [cytosol] | several | - | - | -
2AGPA120tipp: 2-Acyl-sn-glycero-3-phosphatidate (n-C12:0) transporter via facilitated diffusion (periplasm) | 2-dodecanoyl-sn-glycerol 3-phosphate [periplasm] => 2-dodecanoyl-sn-glycerol 3-phosphate [cytosol] | several | - | - | -
2AGPA140tipp: 2-Acyl-sn-glycero-3-phosphatidate (n-C14:0) transporter via facilitated diffusion (periplasm) | 2-tetradecanoyl-sn-glycerol 3-phosphate [periplasm] => 2-tetradecanoyl-sn-glycerol 3-phosphate [cytosol] | several | - | - | -
2AGPA180tipp: 2-Acyl-sn-glycero-3-phosphatidate (n-C18:0) transporter via facilitated diffusion (periplasm) | 2-octadecanoyl-sn-glycerol 3-phosphate [periplasm] => 2-octadecanoyl-sn-glycerol 3-phosphate [cytosol] | several | - | - | -
2AGPE120tipp: 2-Acyl-sn-glycero-3-phosphoethanolamine (n-C12:0) transporter via facilitated diffusion (periplasm) | 2-Acyl-sn-glycero-3-phosphoethanolamine (n-C12:0) [periplasm] => 2-Acyl-sn-glycero-3-phosphoethanolamine (n-C12:0) [cytosol] | several | - | - | -
2AGPE140tipp: 2-Acyl-sn-glycero-3-phosphoethanolamine (n-C14:0) transporter via facilitated diffusion (periplasm) | 2-Acyl-sn-glycero-3-phosphoethanolamine (n-C14:0) [periplasm] => 2-Acyl-sn-glycero-3-phosphoethanolamine (n-C14:0) [cytosol] | several | - | - | -
2AGPE141tipp: 2-Acyl-sn-glycero-3-phosphoethanolamine (n-C14:1) transporter via facilitated diffusion (periplasm) | 2-Acyl-sn-glycero-3-phosphoethanolamine (n-C14:1) [periplasm] => 2-Acyl-sn-glycero-3-phosphoethanolamine (n-C14:1) [cytosol] | several | - | - | -
2AGPE180tipp: 2-Acyl-sn-glycero-3-phosphoethanolamine (n-C18:0) transporter via facilitated diffusion (periplasm) | 2-Acyl-sn-glycero-3-phosphoethanolamine (n-C18:0) [periplasm] => 2-Acyl-sn-glycero-3-phosphoethanolamine (n-C18:0) [cytosol] | several | - | - | -
2AGPE181tipp: 2-Acyl-sn-glycero-3-phosphoethanolamine (n-C18:1) transporter via facilitated diffusion (periplasm) | 2-Acyl-sn-glycero-3-phosphoethanolamine (n-C18:1) [periplasm] => 2-Acyl-sn-glycero-3-phosphoethanolamine (n-C18:1) [cytosol] | several | - | - | -
2AGPG120tipp: 2-Acyl-sn-glycero-3-phosphoglycerol (n-C12:0) transporter via facilitated diffusion (periplasm) | 2-Acyl-sn-glycero-3-phosphoglycerol (n-C12:0) [periplasm] => 2-Acyl-sn-glycero-3-phosphoglycerol (n-C12:0) [cytosol] | several | - | - | -
2AGPG140tipp: 2-Acyl-sn-glycero-3-phosphoglycerol (n-C14:0) transporter via facilitated diffusion (periplasm) | 2-Acyl-sn-glycero-3-phosphoglycerol (n-C14:0) [periplasm] => 2-Acyl-sn-glycero-3-phosphoglycerol (n-C14:0) [cytosol] | several | - | - | -
2AGPG141tipp: 2-Acyl-sn-glycero-3-phosphoglycerol (n-C14:1) transporter via facilitated diffusion (periplasm) | 2-Acyl-sn-glycero-3-phosphoglycerol (n-C14:1) [periplasm] => 2-Acyl-sn-glycero-3-phosphoglycerol (n-C14:1) [cytosol] | several | - | - | -
2AGPG160tipp: 2-Acyl-sn-glycero-3-phosphoglycerol (n-C16:0) transporter via facilitated diffusion (periplasm) | 2-Acyl-sn-glycero-3-phosphoglycerol (n-C16:0) [periplasm] => 2-Acyl-sn-glycero-3-phosphoglycerol (n-C16:0) [cytosol] | several | - | - | -
2AGPG161tipp: 2-Acyl-sn-glycero-3-phosphoglycerol (n-C16:1) transporter via facilitated diffusion (periplasm) | 2-Acyl-sn-glycero-3-phosphoglycerol (n-C16:1) [periplasm] => 2-Acyl-sn-glycero-3-phosphoglycerol (n-C16:1) [cytosol] | several | - | - | -
2AGPG180tipp: 2-Acyl-sn-glycero-3-phosphoglycerol (n-C18:0) transporter via facilitated diffusion (periplasm) | 2-Acyl-sn-glycero-3-phosphoglycerol (n-C18:0) [periplasm] => 2-Acyl-sn-glycero-3-phosphoglycerol (n-C18:0) [cytosol] | several | - | - | -
2AGPG181tipp: 2-Acyl-sn-glycero-3-phosphoglycerol (n-C18:1) transporter via facilitated diffusion (periplasm) | 2-Acyl-sn-glycero-3-phosphoglycerol (n-C18:1) [periplasm] => 2-Acyl-sn-glycero-3-phosphoglycerol (n-C18:1) [cytosol] | several | - | - | -
4HOXPACt2pp: 4 hydroxyphenylacetate transport in via proton symport periplasm | H+ [periplasm] + 4-Hydroxyphenylacetate [periplasm] => H+ [cytosol] + 4-Hydroxyphenylacetate [cytosol] | several | - | NQ492_RS10580 | -
5DGLCNt2rpp: 5-Dehydro-D-gluconate transport via proton symport, reversible (periplasm) | 5-Dehydro-D-gluconate [periplasm] + H+ [periplasm] <=> 5-Dehydro-D-gluconate [cytosol] + H+ [cytosol] | several | - | - | -
ADNt2pp: Adenosine transport in via proton symport (periplasm) | Adenosine [periplasm] + H+ [periplasm] <=> Adenosine [cytosol] + H+ [cytosol] | several | - | NQ492_RS11280 | -
ALAALAabcpp: D-alanyl-D-alanine (DalaDala) transport via ABC system (periplasm) | ATP [cytosol] + H2O [cytosol] + D-Alanyl-D-alanine [periplasm] => ADP [cytosol] + D-Alanyl-D-alanine [cytosol] + H+ [cytosol] + Phosphate [cytosol] | several | - | - | -
ASPt2_2pp: Aspartate transport via proton symport (2 H) (periplasm) | L-Aspartate [periplasm] + 2 H+ [periplasm] => L-Aspartate [cytosol] + 2 H+ [cytosol] | several | - | - | -
CYTDt2pp: Cytidine transport in via proton symport (periplasm) | Cytidine [periplasm] + H+ [periplasm] <=> Cytidine [cytosol] + H+ [cytosol] | several | - | NQ492_RS11280 | -
DADNt2pp: Deoxyadenosine transport in via proton symport (periplasm) | Deoxyadenosine [periplasm] + H+ [periplasm] => Deoxyadenosine [cytosol] + H+ [cytosol] | several | - | NQ492_RS11280 | -
DARBt3ipp: D-arabinose transport via proton antiport (periplasm) | H+ [periplasm] + D Arabinose [cytosol] => H+ [cytosol] + D Arabinose [periplasm] | several | - | NQ492_RS08975 or araJ | -
DCYTt2pp: Deoxycytidine transport in via proton symport (periplasm) | Deoxycytidine [periplasm] + H+ [periplasm] => Deoxycytidine [cytosol] + H+ [cytosol] | several | - | NQ492_RS11280 | -
DGSNt2pp: Deoxyguanosine transport in via proton symport (periplasm) | Deoxyguanosine [periplasm] + H+ [periplasm] => Deoxyguanosine [cytosol] + H+ [cytosol] | several | - | NQ492_RS11280 | -
DINSt2pp: Deoxyinosine transport in via proton symport (periplasm) | Deoxyinosine [periplasm] + H+ [periplasm] => Deoxyinosine [cytosol] + H+ [cytosol] | several | - | NQ492_RS11280 | -
DURIt2pp: Deoxyuridine transport in via proton symport (periplasm) | Deoxyuridine [periplasm] + H+ [periplasm] => Deoxyuridine [cytosol] + H+ [cytosol] | several | - | NQ492_RS11280 | -
FEENTER2tpp: Enterochelin transport2 via ABC system periplasm | ATP [cytosol] + Enterochelin [cytosol] + H2O [cytosol] => ADP [cytosol] + H+ [cytosol] + Phosphate [cytosol] + Enterochelin [periplasm] | several | - | NQ492_RS14450 | -
GLCURt2rpp: D-glucuronate transport via proton symport, reversible (periplasm) | D-Glucuronate [periplasm] + H+ [periplasm] <=> D-Glucuronate [cytosol] + H+ [cytosol] | several | - | NQ492_RS13795 or NQ492_RS14655 | -
GLYC3Pt6pp: Glycerol-3-phosphate : phosphate antiporter (periplasm) | Phosphate [cytosol] + Glycerol 3-phosphate [periplasm] => Glycerol 3-phosphate [cytosol] + Phosphate [periplasm] | several | - | NQ492_RS02335 | -
GSNt2pp: Guanosine transport in via proton symport (periplasm) | Guanosine [periplasm] + H+ [periplasm] => Guanosine [cytosol] + H+ [cytosol] | several | - | NQ492_RS11280 | -
H2Otpp: H2O transport via diffusion (periplasm) | H2O [periplasm] <=> H2O [cytosol] | several | - | none (spontaneous) | -
HEXt2rpp: Hexanoate transport via proton symport, reversible (periplasm) | H+ [periplasm] + Hexanoate (n-C6:0) [periplasm] <=> H+ [cytosol] + Hexanoate (n-C6:0) [cytosol] | several | - | - | -
INOSTt4pp: Na+/myo-inositol symporter (periplasm) | Myo-Inositol [periplasm] + Sodium [periplasm] => Myo-Inositol [cytosol] + Sodium [cytosol] | several | - | NQ492_RS15335 | -
INSt2pp: Inosine transport in via proton symport (periplasm) | H+ [periplasm] + Inosine [periplasm] <=> H+ [cytosol] + Inosine [cytosol] | several | - | NQ492_RS11280 | -
K2L4Aabcpp: KDO(2)-lipid IV A transport via ABC system (periplasm) | ATP [cytosol] + H2O [cytosol] + KDO(2)-lipid IV(A) [cytosol] => ADP [cytosol] + H+ [cytosol] + Phosphate [cytosol] + KDO(2)-lipid IV(A) [periplasm] | several | - | NQ492_RS05645 or NQ492_RS03180 | -
LALALGLUtpp: L-alanyl-L-glutamate transport in via proton symport (periplasm) | L-alanine-L-glutamate [periplasm] + H+ [periplasm] => L-alanine-L-glutamate [cytosol] + H+ [cytosol] | several | - | NQ492_RS13005 | -
LCTSt3ipp: Lactose transport via proton aniport (periplasm) | Lactose [cytosol] + H+ [periplasm] => H+ [cytosol] + Lactose [periplasm] | several | - | araJ | -
MEOHtrpp: Methanol reversible transport via diffusion (periplasm) | Methanol [periplasm] <=> Methanol [cytosol] | several | - | none (spontaneous) | -
PA120abcpp: Phosphatidate transport via ABC system (n-C12:0, periplasm) | ATP [cytosol] + H2O [cytosol] + 1,2-didodecanoyl-sn-glycerol 3-phosphate [cytosol] => ADP [cytosol] + H+ [cytosol] + Phosphate [cytosol] + 1,2-didodecanoyl-sn-glycerol 3-phosphate [periplasm] | several | - | NQ492_RS05645 or NQ492_RS03180 | -
PA140abcpp: Phosphatidate transport via ABC system (n-C14:0, periplasm) | ATP [cytosol] + H2O [cytosol] + 1,2-ditetradecanoyl-sn-glycerol 3-phosphate [cytosol] => ADP [cytosol] + H+ [cytosol] + Phosphate [cytosol] + 1,2-ditetradecanoyl-sn-glycerol 3-phosphate [periplasm] | several | - | NQ492_RS05645 or NQ492_RS03180 | -
PA160abcpp: Phosphatidate transport via ABC system (n-C16:0, periplasm) | ATP [cytosol] + H2O [cytosol] + 1,2-dihexadecanoyl-sn-glycerol 3-phosphate [cytosol] => ADP [cytosol] + H+ [cytosol] + Phosphate [cytosol] + 1,2-dihexadecanoyl-sn-glycerol 3-phosphate [periplasm] | several | - | NQ492_RS05645 or NQ492_RS03180 | -
PA161abcpp: Phosphatidate transport via ABC system (n-C16:1, periplasm) | ATP [cytosol] + H2O [cytosol] + 1,2-dihexadec-9-enoyl-sn-glycerol 3-phosphate [cytosol] => ADP [cytosol] + H+ [cytosol] + Phosphate [cytosol] + 1,2-dihexadec-9-enoyl-sn-glycerol 3-phosphate [periplasm] | several | - | NQ492_RS05645 or NQ492_RS03180 | -
PA180abcpp: Phosphatidate transport via ABC system (n-C18:0, periplasm) | ATP [cytosol] + H2O [cytosol] + 1,2-dioctadecanoyl-sn-glycerol 3-phosphate [cytosol] => ADP [cytosol] + H+ [cytosol] + Phosphate [cytosol] + 1,2-dioctadecanoyl-sn-glycerol 3-phosphate [periplasm] | several | - | NQ492_RS05645 or NQ492_RS03180 | -
PA181abcpp: Phosphatidate transport via ABC system (n-C18:1, periplasm) | ATP [cytosol] + H2O [cytosol] + 1,2-dioctadec-11-enoyl-sn-glycerol 3-phosphate [cytosol] => ADP [cytosol] + H+ [cytosol] + Phosphate [cytosol] + 1,2-dioctadec-11-enoyl-sn-glycerol 3-phosphate [periplasm] | several | - | NQ492_RS05645 or NQ492_RS03180 | -
PACt3: Phenylacetic acid transport via sodium symport MSF | Sodium [periplasm] + Phenylacetic acid [periplasm] <=> Sodium [cytosol] + Phenylacetic acid [cytosol] | several | - | - | -
PE120abcpp: Phosphatidylethanolamine transport via ABC system (n-C12:0, periplasm) | ATP [cytosol] + H2O [cytosol] + Phosphatidylethanolamine (didodecanoyl, n-C12:0) [cytosol] => ADP [cytosol] + H+ [cytosol] + Phosphate [cytosol] + Phosphatidylethanolamine (didodecanoyl, n-C12:0) [periplasm] | several | - | NQ492_RS14450 or NQ492_RS05645 or NQ492_RS03180 | -
PE140abcpp: Phosphatidylethanolamine transport via ABC system (n-C14:0, periplasm) | ATP [cytosol] + H2O [cytosol] + Phosphatidylethanolamine (ditetradecanoyl, n-C14:0) [cytosol] => ADP [cytosol] + H+ [cytosol] + Phosphate [cytosol] + Phosphatidylethanolamine (ditetradecanoyl, n-C14:0) [periplasm] | several | - | NQ492_RS05645 or NQ492_RS03180 | -
PE141abcpp: Phosphatidylethanolamine transport via ABC system (n-C14:1, periplasm) | ATP [cytosol] + H2O [cytosol] + Phosphatidylethanolamine (ditetradec-7-enoyl, n-C14:1) [cytosol] => ADP [cytosol] + H+ [cytosol] + Phosphate [cytosol] + Phosphatidylethanolamine (ditetradec-7-enoyl, n-C14:1) [periplasm] | several | - | NQ492_RS05645 or NQ492_RS03180 | -
PE160abcpp: Phosphatidylethanolamine transport via ABC system (n-C16:0, periplasm) | ATP [cytosol] + H2O [cytosol] + Phosphatidylethanolamine (dihexadecanoyl, n-C16:0) [cytosol] => ADP [cytosol] + H+ [cytosol] + Phosphate [cytosol] + Phosphatidylethanolamine (dihexadecanoyl, n-C16:0) [periplasm] | several | - | NQ492_RS14450 or NQ492_RS05645 or NQ492_RS03180 | -
PE161abcpp: Phosphatidylethanolamine transport via ABC system (n-C16:1, periplasm) | ATP [cytosol] + H2O [cytosol] + Phosphatidylethanolamine (dihexadec-9enoyl, n-C16:1) [cytosol] => ADP [cytosol] + H+ [cytosol] + Phosphate [cytosol] + Phosphatidylethanolamine (dihexadec-9enoyl, n-C16:1) [periplasm] | several | - | NQ492_RS14450 or NQ492_RS05645 or NQ492_RS03180 | -
PE180abcpp: Phosphatidylethanolamine transport via ABC system (n-C18:0, periplasm) | ATP [cytosol] + H2O [cytosol] + Phosphatidylethanolamine (dioctadecanoyl, n-C18:0) [cytosol] => ADP [cytosol] + H+ [cytosol] + Phosphate [cytosol] + Phosphatidylethanolamine (dioctadecanoyl, n-C18:0) [periplasm] | several | - | NQ492_RS14450 or NQ492_RS05645 or NQ492_RS03180 | -
PE181abcpp: Phosphatidylethanolamine transport via ABC system (n-C18:1, periplasm) | ATP [cytosol] + H2O [cytosol] + Phosphatidylethanolamine (dioctadec-11-enoyl, n-C18:1) [cytosol] => ADP [cytosol] + H+ [cytosol] + Phosphate [cytosol] + Phosphatidylethanolamine (dioctadec-11-enoyl, n-C18:1) [periplasm] | several | - | NQ492_RS14450 or NQ492_RS05645 or NQ492_RS03180 | -
PG120abcpp: Phosphatidylglycerol transport via ABC system (n-C12:0, periplasm) | ATP [cytosol] + H2O [cytosol] + Phosphatidylglycerol (didodecanoyl, n-C12:0) [cytosol] => ADP [cytosol] + H+ [cytosol] + Phosphate [cytosol] + Phosphatidylglycerol (didodecanoyl, n-C12:0) [periplasm] | several | - | NQ492_RS05645 or NQ492_RS03180 | -
PG140abcpp: Phosphatidylglycerol transport via ABC system (n-C14:0, periplasm) | ATP [cytosol] + H2O [cytosol] + Phosphatidylglycerol (ditetradecanoyl, n-C14:0) [cytosol] => ADP [cytosol] + H+ [cytosol] + Phosphate [cytosol] + Phosphatidylglycerol (ditetradecanoyl, n-C14:0) [periplasm] | several | - | NQ492_RS05645 or NQ492_RS03180 | -
PG141abcpp: Phosphatidylglycerol transport via ABC system (n-C14:1, periplasm) | ATP [cytosol] + H2O [cytosol] + Phosphatidylglycerol (ditetradec-7-enoyl, n-C14:1) [cytosol] => ADP [cytosol] + H+ [cytosol] + Phosphate [cytosol] + Phosphatidylglycerol (ditetradec-7-enoyl, n-C14:1) [periplasm] | several | - | NQ492_RS05645 or NQ492_RS03180 | -
PG160abcpp: Phosphatidylglycerol transport via ABC system (n-C16:0, periplasm) | ATP [cytosol] + H2O [cytosol] + Phosphatidylglycerol (dihexadecanoyl, n-C16:0) [cytosol] => ADP [cytosol] + H+ [cytosol] + Phosphate [cytosol] + Phosphatidylglycerol (dihexadecanoyl, n-C16:0) [periplasm] | several | - | NQ492_RS05645 or NQ492_RS03180 | -
PG161abcpp: Phosphatidylglycerol transport via ABC system (n-C16:1, periplasm) | ATP [cytosol] + H2O [cytosol] + Phosphatidylglycerol (dihexadec-9-enoyl, n-C16:1) [cytosol] => ADP [cytosol] + H+ [cytosol] + Phosphate [cytosol] + Phosphatidylglycerol (dihexadec-9-enoyl, n-C16:1) [periplasm] | several | - | NQ492_RS05645 or NQ492_RS03180 | -
PG180abcpp: Phosphatidylglycerol transport via ABC system (n-C18:0, periplasm) | ATP [cytosol] + H2O [cytosol] + Phosphatidylglycerol (dioctadecanoyl, n-C18:0) [cytosol] => ADP [cytosol] + H+ [cytosol] + Phosphate [cytosol] + Phosphatidylglycerol (dioctadecanoyl, n-C18:0) [periplasm] | several | - | NQ492_RS05645 or NQ492_RS03180 | -
PG181abcpp: Phosphatidylglycerol transport via ABC system (n-C18:1, periplasm) | ATP [cytosol] + H2O [cytosol] + Phosphatidylglycerol (dioctadec-11-enoyl, n-C18:1) [cytosol] => ADP [cytosol] + H+ [cytosol] + Phosphate [cytosol] + Phosphatidylglycerol (dioctadec-11-enoyl, n-C18:1) [periplasm] | several | - | NQ492_RS05645 or NQ492_RS03180 | -
PGP161abcpp: Phosphatidylglycerophosphate transport via ABC system (n-C16:1, periplasm) | ATP [cytosol] + H2O [cytosol] + Phosphatidylglycerophosphate (dihexadec-9-enoyl, n-C16:1) [cytosol] => ADP [cytosol] + H+ [cytosol] + Phosphate [cytosol] + Phosphatidylglycerophosphate (dihexadec-9-enoyl, n-C16:1) [periplasm] | several | - | NQ492_RS14450 or NQ492_RS05645 or NQ492_RS03180 | -
PGP181abcpp: Phosphatidylglycerophosphate transport via ABC system (n-C18:1, periplasm) | ATP [cytosol] + H2O [cytosol] + Phosphatidylglycerophosphate (dioctadec-11-enoyl, n-C18:1) [cytosol] => ADP [cytosol] + H+ [cytosol] + Phosphate [cytosol] + Phosphatidylglycerophosphate (dioctadec-11-enoyl, n-C18:1) [periplasm] | several | - | NQ492_RS14450 or NQ492_RS05645 or NQ492_RS03180 | -
PPA_1pp: Inorganic diphosphatase (one proton translocation) (periplasm) | H2O [cytosol] + Diphosphate [cytosol] => 2 Phosphate [cytosol] + H+ [periplasm] | several | 3.6.1.1 | NQ492_RS14620 | -
PROGLYabcpp: L-Prolinylglycine (Pro-Gly) transport via ABC system (periplasm) | ATP [cytosol] + H2O [cytosol] + L-Prolinylglycine [periplasm] => ADP [cytosol] + H+ [cytosol] + Phosphate [cytosol] + L-Prolinylglycine [cytosol] | several | - | - | -
SALCHS4abcpp: Salmochelin S4 transport via ABC system periplasm | ATP [cytosol] + H2O [cytosol] + Salmochelin-S4 [cytosol] => ADP [cytosol] + H+ [cytosol] + Phosphate [cytosol] + Salmochelin-S4 [periplasm] | several | - | NQ492_RS14450 | -
TARTRDtpp: D Tartrate facilitated transport periplasm | D-tartrate [periplasm] <=> D-tartrate [cytosol] | several | - | - | -
THMDt2pp: Thymidine transport in via proton symport (periplasm) | H+ [periplasm] + Thymidine [periplasm] <=> H+ [cytosol] + Thymidine [cytosol] | several | - | NQ492_RS11280 | -
URIt2pp: Uridine transport in via proton symport (periplasm) | H+ [periplasm] + Uridine [periplasm] <=> H+ [cytosol] + Uridine [cytosol] | several | - | NQ492_RS11280 | -
XTSNt2rpp: Xanthosine transport via proton symport (periplasm) | H+ [periplasm] + Xanthosine [periplasm] <=> H+ [cytosol] + Xanthosine [cytosol] | several | - | NQ492_RS11280 | -
XYLt2pp: D-xylose transport in via proton symport (periplasm) | H+ [periplasm] + D-Xylose [periplasm] => H+ [cytosol] + D-Xylose [cytosol] | several | - | NQ492_RS12710 or WP_083810184.1 | -
ABUTt2pp: 4-aminobutyrate transport in via proton symport (periplasm) | 4-Aminobutanoate [periplasm] + H+ [periplasm] => 4-Aminobutanoate [cytosol] + H+ [cytosol] | several | - | - | -
GLUABUTt7pp: 4-aminobutyrate/glutamate antiport (periplasm) | 4-Aminobutanoate [cytosol] + L-Glutamate [periplasm] <=> L-Glutamate [cytosol] + 4-Aminobutanoate [periplasm] | several | - | NQ492_RS10110 | -
ARBt2rpp: L-arabinose transport via proton symport (periplasm) | L-Arabinose [periplasm] + H+ [periplasm] <=> L-Arabinose [cytosol] + H+ [cytosol] | several | - | - | -
ARBt3ipp: L-arabinose transport via proton antiport (periplasm) | L-Arabinose [cytosol] + H+ [periplasm] => H+ [cytosol] + L-Arabinose [periplasm] | several | - | araJ | -
CYSabcpp: L-cysteine uptake via ABC system (periplasm) | ATP [cytosol] + H2O [cytosol] + L-Cysteine [periplasm] => ADP [cytosol] + L-Cysteine [cytosol] + H+ [cytosol] + Phosphate [cytosol] | several | 3.6.3.21 | - | -
CYStpp: L-cysteine export via facilitated transport | L-Cysteine [cytosol] => L-Cysteine [periplasm] | several | - | NQ492_RS13560 | -
INDOLEt2pp: Indole transport via proton symport, irreversible (periplasm) | H+ [cytosol] + Indole [cytosol] => H+ [periplasm] + Indole [periplasm] | several | - | NQ492_RS14940 or NQ492_RS15735 or (NQ492_RS15735 and NQ492_RS15740) | -
INDOLEt2rpp: Indole transport via proton symport, reversible (periplasm) | H+ [periplasm] + Indole [periplasm] <=> H+ [cytosol] + Indole [cytosol] | several | - | - | -
MELIBt2pp: Melibiose transport in via symport (periplasm) | H+ [periplasm] + Melibiose [periplasm] => H+ [cytosol] + Melibiose [cytosol] | several | - | - | -
MELIBt3ipp: Melibiose transport in via antiport (periplasm) | Melibiose [cytosol] + H+ [periplasm] => H+ [cytosol] + Melibiose [periplasm] | several | - | araJ | -

Genes: NQ492_RS10580, NQ492_RS11280, araJ, NQ492_RS13560, NQ492_RS08975, NQ492_RS14450, NQ492_RS13795, NQ492_RS14655, NQ492_RS10110, NQ492_RS02335, NQ492_RS14940, NQ492_RS15735, NQ492_RS15740, NQ492_RS15335, NQ492_RS05645, NQ492_RS03180, NQ492_RS13005, NQ492_RS14620, NQ492_RS12710, WP_083810184.1